One subsystem of Path2Models BMID000000140846, a genome-scale metabolic model of Zymomonas mobilis subsp. mobilis (strain NCIB 11163): 1 reaction and 1 gene.
The model assigns no subsystems; reactions are grouped by the KEGG pathway of their KEGG reaction, so a group may be only a fragment of its pathway. Arrows are two-way because the pipeline did not curate directions.

- 2 H2O + phenylacetonitrile ⇌ NH4(+) + phenylacetate in the intracellular. phenylacetonitrile aminohydrolase (EC 3.5.5.1), encoded by Za10_0124.

Subsystem: Styrene degradation